# Phosphatidylethanolamine Biosynthesis PE(16:0/18:1(9Z)-O(12,13)) (SMP0127177, PW128796)

Organism: Homo sapiens
Category: Metabolite Pathway / Metabolic

## Description
Phosphatidylethanolamines (PE) are a class of phospholipids that incorporate a phosphoric acid headgroup into a diacylglycerol backbone. They are the second most abundant phospholipid in eukaryotic cell membranes, and contrary to phosphatidylcholine, it is concentrated with phosphatidylserine in the cell membrane's inner leaflet. In Homo sapiens, there exist two phosphatidylethanolamine biosynthesis pathways. In the visualization, all enzymes that are dark green in colour are membrane-localized. The first pathway synthesizes phosphatidylethanolamine from ethanolamine via the Kennedy pathway. First, the cytosol-localized enzyme choline/ethanolamine kinase catalyzes the conversion of choline into phosphocholine. Second, choline-phosphate cytidylyltransferase, localized to the endoplasmic reticulum membrane, catalyzes the conversion of phosphocholine to CDP-choline. Last, choline/ethanolaminephosphotransferase catalyzes phosphatidylcholine biosynthesis from CDP-choline. It requires either magnesium or manganese ions as cofactors. Phosphatidylethanolamine is also synthesized from phosphatidylserine at the mitochondrial inner membrane by phosphatidylserine decarboxylase. Phosphatidylserine, itself, is synthesized using a base-exchange reaction with phosphatidylcholine. This reaction is catalyzed by phosphatidylserine synthase which is located in the endoplasmic reticulum membrane.

## Reactions among these elements
1. Ethanolamine + Adenosine triphosphate => O-Phosphoethanolamine + Adenosine diphosphate + Hydrogen Ion; catalysed by Choline/ethanolamine kinase (CHKA)
2. Cytidine triphosphate + O-Phosphoethanolamine => Pyrophosphate + CDP-ethanolamine; catalysed by Ethanolamine-phosphate cytidylyltransferase (PCYT2)

## Proteins
Choline/ethanolamine kinase (CHKB, Q9Y259); Ethanolamine-phosphate cytidylyltransferase (PCYT2, Q99447); PhosphatidylSerine SYnthase; Choline/EthanolaminePhosphoTransferase

## Genes in the diagram
CHKA, PTDSS1, PISD, CEPT1

## Metabolites
Adenosine diphosphate; Adenosine triphosphate; Carbon dioxide; CDP-ethanolamine; Choline; Cytidine monophosphate; Cytidine triphosphate; Ethanolamine; Hydrogen Ion; L-Serine; O-Phosphoethanolamine; Phosphatidylcholine; Pyrophosphate

## References
PMID 22791820, PMID 10893425, PMID 19915674, PMID 1618328, PMID 16554811, PMID 15489334, PMID 9083101, PMID 14702039